Arabidopsis_CoreModel (ankueken/SCC): isoleucine synthesis
Organism: Arabidopsis thaliana
20 reactions and 9 genes.

1. Thr dehydratase_k1 (ThrDA_h_k1), EC 4.3.1.19
   Threonine [chloroplast] + Enzyme_GPR_65 => Enzyme_GPR_65_complex
   Genes: 4*(OMR1 [AT3G10050])

2. Thr dehydratase_k1 (ThrDA_h_k1_rev), EC 4.3.1.19
   Enzyme_GPR_65_complex => Threonine [chloroplast] + Enzyme_GPR_65
   Genes: 4*(OMR1 [AT3G10050])

3. Thr dehydratase_k2 (ThrDA_h_k2), EC 4.3.1.19
   Enzyme_GPR_65_complex => Ammonia [chloroplast] + 2-Oxobutanoate [chloroplast] + Enzyme_GPR_65
   Genes: 4*(OMR1 [AT3G10050])

4. AL synthase_k1 (ALS2_h_k1), EC 2.2.1.6
   2-Oxobutanoate [chloroplast] + 2-(alpha-Hydroxyethyl)thiamine diphosphate [chloroplast] + Enzyme_GPR_27 => Enzyme_GPR_27_complex
   Genes: 2*(CSR1 [AT3G48560])

5. AL synthase_k1 (ALS2_h_k1_rev), EC 2.2.1.6
   Enzyme_GPR_27_complex => 2-Oxobutanoate [chloroplast] + 2-(alpha-Hydroxyethyl)thiamine diphosphate [chloroplast] + Enzyme_GPR_27
   Genes: 2*(CSR1 [AT3G48560])

6. AL synthase_k2 (ALS2_h_k2), EC 2.2.1.6
   Enzyme_GPR_27_complex => ThPP, Thiamine pyrophosphate [chloroplast] + 2-Aceto-2-hydroxybutanoate [chloroplast] + Enzyme_GPR_27
   Genes: 2*(CSR1 [AT3G48560])

7. Ketol-acid reductoisomerase_k1 (KARI1_h_k1), EC 1.1.1.86
   2-Aceto-2-hydroxybutanoate [chloroplast] + Enzyme_GPR_190 => Enzyme_GPR_190_complex
   Genes: AT3G58610

8. Ketol-acid reductoisomerase_k1 (KARI1_h_k1_rev), EC 1.1.1.86
   Enzyme_GPR_190_complex => 2-Aceto-2-hydroxybutanoate [chloroplast] + Enzyme_GPR_190
   Genes: AT3G58610

9. Ketol-acid reductoisomerase_k2 (KARI1_h_k2_rev), EC 1.1.1.86
   (R)-3-Hydroxy-3-methyl-2-oxopentanoate [chloroplast] + Enzyme_GPR_190 => Enzyme_GPR_190_complex
   Genes: AT3G58610

10. Ketol-acid reductoisomerase_k2 (KARI1_h_k2), EC 1.1.1.86
   Enzyme_GPR_190_complex => (R)-3-Hydroxy-3-methyl-2-oxopentanoate [chloroplast] + Enzyme_GPR_190
   Genes: AT3G58610

11. Ketol-acid reductoisomerase_k1 (KARI2_h_k1), EC 1.1.1.86
   H+, proton [chloroplast] + NADPH [chloroplast] + (R)-3-Hydroxy-3-methyl-2-oxopentanoate [chloroplast] + Enzyme_GPR_190 => Enzyme_GPR_190_complex
   Genes: AT3G58610

12. Ketol-acid reductoisomerase_k1 (KARI2_h_k1_rev), EC 1.1.1.86
   Enzyme_GPR_190_complex => H+, proton [chloroplast] + NADPH [chloroplast] + (R)-3-Hydroxy-3-methyl-2-oxopentanoate [chloroplast] + Enzyme_GPR_190
   Genes: AT3G58610

13. Ketol-acid reductoisomerase_k2 (KARI2_h_k2), EC 1.1.1.86
   Enzyme_GPR_190_complex => NADP+ [chloroplast] + 2,3-Dihydroxy-3-methylpentanoate [chloroplast] + Enzyme_GPR_190
   Genes: AT3G58610

14. DH-acid dehydratase_k1 (DHADA1_h_k1), EC 4.2.1.9
   2,3-Dihydroxy-3-methylpentanoate [chloroplast] + Enzyme_GPR_176 => Enzyme_GPR_176_complex
   Genes: AT3G23940

15. DH-acid dehydratase_k1 (DHADA1_h_k1_rev), EC 4.2.1.9
   Enzyme_GPR_176_complex => 2,3-Dihydroxy-3-methylpentanoate [chloroplast] + Enzyme_GPR_176
   Genes: AT3G23940

16. DH-acid dehydratase_k2 (DHADA1_h_k2), EC 4.2.1.9
   Enzyme_GPR_176_complex => H2O, water [chloroplast] + 3-Methyl-2-oxopentanoate [chloroplast] + Enzyme_GPR_176
   Genes: AT3G23940

17. B.-chain-aa transaminase_k1 (BAATA1_h_k1), EC 2.6.1.42
   Glutamate [chloroplast] + 3-Methyl-2-oxopentanoate [chloroplast] + Enzyme_GPR_182 => Enzyme_GPR_182_complex
   Genes: BCAT3 [AT3G49680] or BCAT-2 [AT1G10070] or ATBCAT-5 [AT5G65780]

18. B.-chain-aa transaminase_k1 (BAATA1_h_k1_rev), EC 2.6.1.42
   Enzyme_GPR_182_complex => Glutamate [chloroplast] + 3-Methyl-2-oxopentanoate [chloroplast] + Enzyme_GPR_182
   Genes: BCAT3 [AT3G49680] or BCAT-2 [AT1G10070] or ATBCAT-5 [AT5G65780]

19. B.-chain-aa transaminase_k2 (BAATA1_h_k2_rev), EC 2.6.1.42
   alpha-Ketoglutarate, 2-Oxoglutarate [chloroplast] + Isoleucine [chloroplast] + Enzyme_GPR_182 => Enzyme_GPR_182_complex
   Genes: BCAT3 [AT3G49680] or BCAT-2 [AT1G10070] or ATBCAT-5 [AT5G65780]

20. B.-chain-aa transaminase_k2 (BAATA1_h_k2), EC 2.6.1.42
   Enzyme_GPR_182_complex => alpha-Ketoglutarate, 2-Oxoglutarate [chloroplast] + Isoleucine [chloroplast] + Enzyme_GPR_182
   Genes: BCAT3 [AT3G49680] or BCAT-2 [AT1G10070] or ATBCAT-5 [AT5G65780]